Model Exported from COBRA Toolbox (emilpaulitz/PCM): Oxidative phosphate pentose cycle
Organism: an organism or community that the file does not name
22 reactions and 10 genes.

- D-Ribose 5-phosphate + 0.000129888 prot_G00652 => Ribulose 5-phosphate in the chloroplast. D-ribose-5-phosphate aldose-ketose-isomerase (EC 5.3.1.6), encoded by ATAre_1_3G13760.
- Ribulose 5-phosphate + 0.00196342 prot_G00652 => D-Ribose 5-phosphate in the chloroplast. D-ribose-5-phosphate aldose-ketose-isomerase (reversible) (EC 5.3.1.6), encoded by ATAre_1_3G13760.
- D-Ribose 5-phosphate + alpha,beta-Dihydroxyethyl-TPP + 0.173234 prot_G00425 => ThPP, Thiamine pyrophosphate + 2 H+, proton + Sedoheptulose 7-phosphate in the chloroplast. D-sedoheptulose-7-phosphate:thiamin diphosphate glycolaldehydetransferase (reversible) (EC 2.2.1.1), encoded by ATAre_1_2G43450.
- ThPP, Thiamine pyrophosphate + 2 H+, proton + Xylulose 5-phosphate + 0.173234 prot_G00425 => Glyceraldehyde 3-phosphate + alpha,beta-Dihydroxyethyl-TPP in the chloroplast. D-xylulose-5-phosphate:thiamin diphosphate glycolaldehydetransferase; (EC 2.2.1.1), encoded by ATAre_1_2G43450.
- Glyceraldehyde 3-phosphate + alpha,beta-Dihydroxyethyl-TPP + 0.173234 prot_G00425 => ThPP, Thiamine pyrophosphate + 2 H+, proton + Xylulose 5-phosphate in the chloroplast. D-xylulose-5-phosphate:thiamin diphosphate glycolaldehydetransferase; (reversible) (EC 2.2.1.1), encoded by ATAre_1_2G43450.
- ThPP, Thiamine pyrophosphate + 2 H+, proton + Xylulose 5-phosphate + 0.173354 prot_G00830 => Glyceraldehyde 3-phosphate + alpha,beta-Dihydroxyethyl-TPP in the chloroplast. D-xylulose-5-phosphate:thiamin diphosphate glycolaldehydetransferase; (EC 2.2.1.1), encoded by ATAre_1_3G55450.
- Glyceraldehyde 3-phosphate + alpha,beta-Dihydroxyethyl-TPP + 0.173354 prot_G00830 => ThPP, Thiamine pyrophosphate + 2 H+, proton + Xylulose 5-phosphate in the chloroplast. D-xylulose-5-phosphate:thiamin diphosphate glycolaldehydetransferase; (reversible) (EC 2.2.1.1), encoded by ATAre_1_3G55450.
- ThPP, Thiamine pyrophosphate + 2 H+, proton + Sedoheptulose 7-phosphate + 0.173234 prot_G00425 => D-Ribose 5-phosphate + alpha,beta-Dihydroxyethyl-TPP in the chloroplast. D-sedoheptulose-7-phosphate:thiamin diphosphate glycolaldehydetransferase (EC 2.2.1.1), encoded by ATAre_1_2G43450.
- D-Ribose 5-phosphate + alpha,beta-Dihydroxyethyl-TPP + 0.173354 prot_G00830 => ThPP, Thiamine pyrophosphate + 2 H+, proton + Sedoheptulose 7-phosphate in the chloroplast. D-sedoheptulose-7-phosphate:thiamin diphosphate glycolaldehydetransferase (reversible) (EC 2.2.1.1), encoded by ATAre_1_3G55450.
- ThPP, Thiamine pyrophosphate + 2 H+, proton + Sedoheptulose 7-phosphate + 0.173354 prot_G00830 => D-Ribose 5-phosphate + alpha,beta-Dihydroxyethyl-TPP in the chloroplast. D-sedoheptulose-7-phosphate:thiamin diphosphate glycolaldehydetransferase (EC 2.2.1.1), encoded by ATAre_1_3G55450.
- 2 H+, proton + beta-D-glucose 6-phosphate + 0.0349147 prot_G01040 => alpha-D-Glucose 6-phosphate in the chloroplast. alpha-D-Glucose 6-phosphate ketol-isomerase (reversible) (EC 5.3.1.9, 5.1.3.15), encoded by ATAre_1_4G31250.
- alpha-D-Glucose 6-phosphate + 0.00798561 prot_G01040 => 2 H+, proton + beta-D-glucose 6-phosphate in the chloroplast. alpha-D-Glucose 6-phosphate ketol-isomerase (EC 5.3.1.9, 5.1.3.15), encoded by ATAre_1_4G31250.
- 2 H+, proton + Glyceraldehyde 3-phosphate + Sedoheptulose 7-phosphate + 0.849979 prot_G01434 => D-Fructose 6-phosphate + Erythrose 4-phosphate in the chloroplast. sedoheptulose-7-phosphate:D-glyceraldehyde-3-phosphate glyceronetransferase (EC 2.2.1.2), encoded by ATAre_1_5G21160.
- D-Fructose 6-phosphate + 0.0239568 prot_G01040 => alpha-D-Glucose 6-phosphate in the chloroplast. alpha-D-Glucose 6-phosphate ketol-isomerase (reversible) (EC 5.3.1.9), encoded by ATAre_1_4G31250.
- alpha-D-Glucose 6-phosphate + 0.00467626 prot_G01040 => D-Fructose 6-phosphate in the chloroplast. alpha-D-Glucose 6-phosphate ketol-isomerase (EC 5.3.1.9), encoded by ATAre_1_4G31250.
- D-Fructose 6-phosphate + Erythrose 4-phosphate + 0.495503 prot_G01434 => 2 H+, proton + Glyceraldehyde 3-phosphate + Sedoheptulose 7-phosphate in the chloroplast. sedoheptulose-7-phosphate:D-glyceraldehyde-3-phosphate glyceronetransferase (reversible) (EC 2.2.1.2), encoded by ATAre_1_5G21160.
- NADP+ + beta-D-glucose 6-phosphate + 0.00201688 prot_G00051 => NADPH + H+, proton + Glucono-delta-lactone-6-phosphate in the chloroplast. beta-D-glucose-6-phosphate:NADP+ 1-oxoreductase (EC 1.1.1.49), encoded by ATAre_1_1G18220.
- NADP+ + beta-D-glucose 6-phosphate + 0.00196267 prot_G00306 => NADPH + H+, proton + Glucono-delta-lactone-6-phosphate in the chloroplast. beta-D-glucose-6-phosphate:NADP+ 1-oxoreductase (EC 1.1.1.49), encoded by ATAre_1_1G32300.
- NADP+ + beta-D-glucose 6-phosphate + 0.00195733 prot_G01511 => NADPH + H+, proton + Glucono-delta-lactone-6-phosphate in the chloroplast. beta-D-glucose-6-phosphate:NADP+ 1-oxoreductase (EC 1.1.1.49), encoded by ATAre_1_5G20870.
- NADP+ + beta-D-glucose 6-phosphate + 0.00190955 prot_G01310 => NADPH + H+, proton + Glucono-delta-lactone-6-phosphate in the chloroplast. beta-D-glucose-6-phosphate:NADP+ 1-oxoreductase (EC 1.1.1.49), encoded by ATAre_1_5G35540.
- Xylulose 5-phosphate + 0.000975235 prot_G01492 => Ribulose 5-phosphate in the chloroplast. D-Ribulose-5-phosphate 3-epimerase (reversible) (EC 5.1.3.1), encoded by ATAre_1_5G59150.
- Ribulose 5-phosphate + 0.000975235 prot_G01492 => Xylulose 5-phosphate in the chloroplast. D-Ribulose-5-phosphate 3-epimerase (EC 5.1.3.1), encoded by ATAre_1_5G59150.